# Cardiolipin Biosynthesis CL(i-14:0/a-17:0/i-14:0/i-14:0)[rac] (SMP0368759)

Organism: Homo sapiens
Category: Metabolite Pathway / Metabolic

## Description
Cardiolipin (CL) is an important component of the inner mitochondrial membrane where it constitutes about 20% of the total lipid composition. It is essential for the optimal function of numerous enzymes that are involved in mitochondrial energy metabolism (Wikipedia). Cardiolipin biosynthesis occurs mainly in the mitochondria, but there also exists an alternative synthesis route for CDP-diacylglycerol that takes place in the endoplasmic reticulum. This second route may supplement this pathway. All membrane-localized enzymes are coloured dark green in the image. First, dihydroxyacetone phosphate (or glycerone phosphate) from glycolysis is used by the cytosolic enzyme glycerol-3-phosphate dehydrogenase [NAD(+)] to synthesize sn-glycerol 3-phosphate. Second, the mitochondrial outer membrane enzyme glycerol-3-phosphate acyltransferase esterifies an acyl-group to the sn-1 position of sn-glycerol 3-phosphate to form 1-acyl-sn-glycerol 3-phosphate (lysophosphatidic acid or LPA). Third, the enzyme 1-acyl-sn-glycerol-3-phosphate acyltransferase converts LPA into phosphatidic acid (PA or 1,2-diacyl-sn-glycerol 3-phosphate) by esterifying an acyl-group to the sn-2 position of the glycerol backbone. PA is then transferred to the inner mitochondrial membrane to continue cardiolipin synthesis. Fourth, magnesium-dependent phosphatidate cytidylyltransferase catalyzes the conversion of PA into CDP-diacylglycerol. Fifth, CDP-diacylglycerol--glycerol-3-phosphate 3-phosphatidyltransferase synthesizes phosphatidylglycerophosphate (PGP). Sixth, phosphatidylglycerophosphatase and protein-tyrosine phosphatase dephosphorylates PGP to form phosphatidylglycerol (PG). Last, cardiolipin synthase catalyzes the synthesis of cardiolipin by transferring a phosphatidyl group from a second CDP-diacylglycerol to PG. It requires a divalent metal cation cofactor.

## Reactions among these elements
1. Dihydroxyacetone phosphate + NADH => Glycerol 3-phosphate + NAD; catalysed by Glycerol-3-phosphate dehydrogenase [NAD(+)], cytoplasmic (GPD1)
2. Isotetradecanoyl-CoA + Glycerol 3-phosphate => Coenzyme A + LysoPA(i-14:0/0:0); catalysed by Glycerol-3-phosphate acyltransferase (GPAM)
3. LysoPA(i-14:0/0:0) + Anteisoheptadecanoyl-CoA => PA(i-14:0/a-17:0) + Coenzyme A; catalysed by 1-Acyl-sn-glycerol-3-phosphate acyltransferase epsilon (AGPAT5)
4. Cytidine triphosphate + PA(i-14:0/a-17:0) => Pyrophosphate + CDP-DG(i-14:0/a-17:0); catalysed by Phosphatidate cytidylyltransferase 2 (CDS2)
5. CDP-DG(i-14:0/a-17:0) + Glycerol 3-phosphate => PGP(i-14:0/a-17:0) + Cytidine monophosphate; catalysed by CDP-diacylglycerol--glycerol-3-phosphate 3-phosphatidyltransferase, mitochondrial (PGS1)

## Proteins
Glycerol-3-phosphate dehydrogenase [NAD(+)], cytoplasmic (GPD1, P21695); 1-Acyl-sn-glycerol-3-phosphate acyltransferase epsilon (AGPAT5, Q9NUQ2); Phosphatidate cytidylyltransferase 2 (CDS2, O95674); CDP-diacylglycerol--glycerol-3-phosphate 3-phosphatidyltransferase, mitochondrial (PGS1, Q32NB8); Phosphatidylglycerophosphatase and protein-tyrosine phosphatase 1 (PTPMT1, Q8WUK0); Cardiolipin synthase (CRLS1, Q9UJA2); Glycerol-3-phosphate acyltransferase

## Genes in the diagram
GPAM

## Metabolites
Anteisoheptadecanoyl-CoA; CDP-DG(i-14:0/a-17:0); CDP-DG(i-14:0/i-14:0); Coenzyme A; Cytidine monophosphate; Cytidine triphosphate; Dihydroxyacetone phosphate; Glycerol 3-phosphate; Hydrogen Ion; Isotetradecanoyl-CoA; LysoPA(i-14:0/0:0); NAD; NADH; PA(i-14:0/a-17:0); PG(16:0/16:0); PGP(i-14:0/a-17:0); Phosphate; Pyrophosphate; Water

## References
PMID 16678169, PMID 21173190, PMID 22409430, PMID 18238778, PMID 16460752, PMID 24549054, PMID 7772607, PMID 14702039, PMID 17974005